KBase model GCF_000828635.1: Pyruvate metabolism
Organism: Sulfuritalea hydrogenivorans sk43H
9 reactions and 11 genes.
The model file names no subsystems; reactions are grouped by the subsystem or pathway that their identifiers have in BiGG, VMH, KEGG or MetaCyc, so a group may be only a fragment of its pathway.

reaction | equation | compartment | EC | gene rule | PMID
phosphate:oxaloacetate carboxy-lyase (adding phosphate;phosphoenolpyruvate-forming) | Phosphate + Oxaloacetate + H+ ⇌ H2O + CO2 + Phosphoenolpyruvate | cytosol | 4.1.1.31 | SUTH_RS14920 | -
ATP:pyruvate,phosphate phosphotransferase | ATP + Phosphate + Pyruvate ⇌ PPi + AMP + Phosphoenolpyruvate + 2 H+ | cytosol | 2.7.9.1 | SUTH_RS09230 | -
(S)-Lactate:ferricytochrome-c 2-oxidoreductase | 2 Cytochrome c3+ + L-Lactate ⇌ Pyruvate + 2 H+ + 2 Cytochrome c2+ | cytosol | 1.1.2.3 | SUTH_RS14665 | -
Acetyl phosphate phosphohydrolase | H2O + Acetylphosphate → Phosphate + Acetate + H+ | cytosol | 3.6.1.7 | SUTH_RS15880 | -
(R)-S-Lactoylglutathione hydrolase | H2O + (R)-S-Lactoylglutathione → GSH + H+ + D-Lactate | cytosol | 3.1.2.6 | SUTH_RS05810 | -
(R)-S-Lactoylglutathione methylglyoxal-lyase (isomerizing) | (R)-S-Lactoylglutathione ⇌ GSH + 2-Oxopropanal | cytosol | 4.4.1.5 | SUTH_RS15630 and SUTH_RS08310 | -
acetyl-CoA:glyoxylate C-acetyltransferase (thioester-hydrolysing, carboxymethyl-forming) | H2O + Acetyl-CoA + Glyoxalate → CoA + H+ + L-Malate | cytosol | 2.3.3.9, 4.1.3.2 | SUTH_RS05370 | -
(S)-malate:NAD+ oxidoreductase (decarboxylating) | NAD + L-Malate → NADH + CO2 + Pyruvate | cytosol | 1.1.1.38, 1.1.1.39 | SUTH_RS06305 | -
(S)-Malate:NADP+ oxidoreductase(oxaloacetate-decarboxylating) | NADP + L-Malate → NADPH + CO2 + Pyruvate | cytosol | 1.1.1.40 | SUTH_RS14935 and SUTH_RS15985 | -

Genes: SUTH_RS14920, SUTH_RS14665, SUTH_RS09230, SUTH_RS06305, SUTH_RS15880, SUTH_RS14935, SUTH_RS15985, SUTH_RS05810, SUTH_RS05370, SUTH_RS15630, SUTH_RS08310